A KEGG organism pathway
Organism: Corynebacterium ulcerans BR-AD22 (Prokaryotes > Bacteria > Actinomycetota > Corynebacterium)
Derived from the reference map by orthology, which does not show that the pathway is active here.

[Reactions]
- Palmitoyl-CoA => Hexadecanoic acid. Palmitoyl-CoA + H2O <=> CoA + Hexadecanoic acid (R01274, EC 3.1.2.20). Catalysed by acyl-CoA thioesterase II: tesB (CULC22_01289).
- Links Stearoyl-CoA and Oleoyl-CoA. Stearoyl-CoA + NADPH + H+ + Oxygen <=> Oleoyl-CoA + NADP+ + 2 H2O (R12048, EC 1.14.19.-). Catalysed by NADPH-dependent stearoyl-CoA 9-desaturase: CULC22_00583; stearoyl-CoA 9-desaturase NADPH oxidoreductase: CULC22_00582.

Name of this pathway: Biosynthesis of unsaturated fatty acids - Corynebacterium ulcerans BR-AD22
KEGG pathway cul01040
Class: Metabolism > Lipid metabolism
